One subsystem of Pseudomonas putida KT2440 merged with RP_model_1_4 (brsynth/rptools), a genome-scale metabolic model of Pseudomonas putida KT2440: 3 reactions and 4 genes.

reaction | equation | compartment | EC | gene rule | PMID
RBC32739D | 2 5-aminolevulinate → H(+) + 2 H2O + porphobilinogen | cytoplasm | 4.2.1.24 | Q88HN1_PSEPK or Q88IT6_PSEPK | -
R1F7067FD | H2O + 4 porphobilinogen → 4 NH4(+) + preuroporphyrinogen(8-) | cytoplasm | 2.5.1.61, 4.3.1.8 | HEM3_PSEPK | -
R40D1D1F | preuroporphyrinogen(8-) → H2O + uroporphyrinogen III | cytoplasm | 4.2.1.75 | Q88RE4_PSEPK | -

Subsystem: metacyc:tetrapyrrole biosynthesis II (from glycine)